Carbon fixation in photosynthetic organisms in Lactococcus lactis subsp. lactis (strain KF147)
Subsystem of Path2Models BMID000000141662, a genome-scale metabolic model of Lactococcus lactis subsp. lactis (strain KF147). It holds 13 reactions and 14 genes.
The model assigns no subsystems; reactions are grouped by the KEGG pathway of their KEGG reaction, so a group may be only a fragment of its pathway. Arrows are two-way because the pipeline did not curate directions.

1. D-fructose-1,6-bisphosphate D-glyceraldehyde-3-phosphate-lyase (glycerone-phosphate-forming) (MNXR2184_i), EC 4.1.2.13
   D-fructofuranose 1,6-bisphosphate(4-) ⇌ D-glyceraldehyde 3-phosphate + glycerone phosphate  (intracellular)
   Genes: LLKF_2102

2. D-glyceraldehyde-3-phosphate:NAD+ oxidoreductase (phosphorylating) (MNXR2549_i), EC 1.2.1.12, 1.2.1.13, 1.2.1.59
   H(+) + NADH(2-) + 3-phosphonato-D-glyceroyl phosphate(4-) ⇌ D-glyceraldehyde 3-phosphate + NAD(+) + phosphate  (intracellular)
   Genes: LLKF_0537 or LLKF_2514

3. D-glyceraldehyde-3-phosphate aldose-ketose-isomerase (MNXR5115_i), EC 5.3.1.1
   glycerone phosphate ⇌ D-glyceraldehyde 3-phosphate  (intracellular)
   Genes: LLKF_1159

4. Sedoheptulose-7-phosphate:D-glyceraldehyde-3-phosphate glycolaldehyde transferase (MNXR56324_i), EC 2.2.1.1
   sedoheptulose 7-phosphate(2-) + D-glyceraldehyde 3-phosphate ⇌ D-xylulose 5-phosphate(2-) + D-ribose 5-phosphate  (intracellular)
   Genes: LLKF_1779

5. D-ribose-5-phosphate aldose-ketose-isomerase (MNXR55894_i), EC 5.3.1.20, 5.3.1.6
   D-ribulose 5-phosphate(2-) ⇌ D-ribose 5-phosphate  (intracellular)
   Genes: LLKF_0667 or LLKF_2500

6. D-Ribulose-5-phosphate 3-epimerase (MNXR4653_i), EC 5.1.3.1
   D-xylulose 5-phosphate(2-) ⇌ D-ribulose 5-phosphate(2-)  (intracellular)
   Genes: LLKF_2118

7. D-Fructose 6-phosphate:D-glyceraldehyde-3-phosphate glycolaldehyde transferase (MNXR35646_i), EC 2.2.1.1
   D-xylulose 5-phosphate(2-) + D-erythrose 4-phosphate(2-) ⇌ D-glyceraldehyde 3-phosphate + beta-D-fructofuranose 6-phosphate(2-)  (intracellular)
   Genes: LLKF_1779

8. D-glyceraldehyde-3-phosphate:NADP+ oxidoreductase (phosphorylating) (MNXR2550_i), EC 1.2.1.13, 1.2.1.59
   H(+) + 3-phosphonato-D-glyceroyl phosphate(4-) + NADPH ⇌ NADP(+) + D-glyceraldehyde 3-phosphate + phosphate  (intracellular)
   Genes: LLKF_0537 or LLKF_2514

9. D-Fructose-1,6-bisphosphate 1-phosphohydrolase (MNXR39683_i), EC 3.1.3.11
   H2O + D-fructofuranose 1,6-bisphosphate(4-) ⇌ beta-D-fructofuranose 6-phosphate(2-) + phosphate  (intracellular)
   Genes: LLKF_0253 or LLKF_2269 or LLKF_1424

10. (S)-malate:NAD+ oxidoreductase (decarboxylating) (MNXR3470_i), EC 1.1.1.38, 1.1.1.39, 1.1.1.40, 4.1.1.3
   NAD(+) + (S)-malate ⇌ NADH(2-) + CO(2) + pyruvate  (intracellular)
   Genes: LLKF_0928

11. L-Alanine:2-oxoglutarate aminotransferase (MNXR32635_i), EC 2.6.1.2
   pyruvate + L-glutamate ⇌ 2-oxoglutarate + L-alanine zwitterion  (intracellular)
   Genes: LLKF_0153

12. Sedoheptulose 1,7-bisphosphate D-glyceraldehyde-3-phosphate-lyase (MNXR2186_i), EC 4.1.2.-, 4.1.2.13
   D-erythrose 4-phosphate(2-) + glycerone phosphate ⇌ sedoheptulose 1,7-bisphosphate(4-)  (intracellular)
   Genes: LLKF_2102

13. ATP:3-phospho-D-glycerate 1-phosphotransferase (MNXR4189_i), EC 2.7.2.3
   3-phosphonato-D-glyceroyl phosphate(4-) + ADP ⇌ 3-phospho-D-glycerate + ATP  (intracellular)
   Genes: LLKF_0242